# Metabolic pathways - Nitrosococcus wardiae (part 1 of 7)
KEGG pathway nwr01100
Organism: Nitrosococcus wardiae (Prokaryotes > Bacteria > other Gammaproteobacteria > Nitrosococcus)
Projected from a reference pathway through KEGG orthologs, so not all of it need apply to this organism.
Class: Pathway map

[Fatty acid biosynthesis, elongation (module M00083, complete in this genome)]
(1) Acetyl-[acyl-carrier protein] + Malonyl-[acyl-carrier protein] <=> Acetoacetyl-[acp]. Acetyl-[acyl-carrier protein] + Malonyl-[acyl-carrier protein] <=> Acetoacetyl-[acp] + CO2 + Acyl-carrier protein (R04355, EC 2.3.1.179, 2.3.1.41). Catalysed by 3-oxoacyl-[acyl-carrier-protein] synthase I: fabB (E3U44_10885); 3-oxoacyl-[acyl-carrier-protein] synthase II: fabF (E3U44_13525).
(2) Acetoacetyl-[acp] <=> (3R)-3-Hydroxybutanoyl-[acyl-carrier protein]. (3R)-3-Hydroxybutanoyl-[acyl-carrier protein] + NADP+ <=> Acetoacetyl-[acp] + NADPH + H+ (R04533, EC 1.1.1.100). Catalysed by 3-oxoacyl-[acyl-carrier protein] reductase: E3U44_07105, fabG (E3U44_13515), E3U44_16355.
(3) (3R)-3-Hydroxybutanoyl-[acyl-carrier protein] <=> But-2-enoyl-[acyl-carrier protein]. (3R)-3-Hydroxybutanoyl-[acyl-carrier protein] <=> But-2-enoyl-[acyl-carrier protein] + H2O (R04428, EC 4.2.1.59). Catalysed by 3-hydroxyacyl-[acyl-carrier protein] dehydratase / trans-2-decenoyl-[acyl-carrier protein] isomerase: fabA (E3U44_11210); 3-hydroxyacyl-[acyl-carrier-protein] dehydratase: fabZ (E3U44_09555).
(4) But-2-enoyl-[acyl-carrier protein] <=> Butyryl-[acp]. Butyryl-[acp] + NAD+ <=> But-2-enoyl-[acyl-carrier protein] + NADH + H+ (R04429, EC 1.3.1.9). Catalysed by enoyl-[acyl-carrier protein] reductase I: E3U44_00365. Alternatively: Butyryl-[acp] + NADP+ <=> But-2-enoyl-[acyl-carrier protein] + NADPH + H+ (R04430, EC 1.3.1.10). Catalysed by enoyl-[acyl-carrier protein] reductase I: E3U44_00365.
(5) Butyryl-[acp] + Malonyl-[acyl-carrier protein] <=> 3-Oxohexanoyl-[acp]. Butyryl-[acp] + Malonyl-[acyl-carrier protein] <=> 3-Oxohexanoyl-[acp] + CO2 + Acyl-carrier protein (R04952, EC 2.3.1.179, 2.3.1.41). Catalysed by 3-oxoacyl-[acyl-carrier-protein] synthase I: fabB; 3-oxoacyl-[acyl-carrier-protein] synthase II: fabF.
(6) 3-Oxohexanoyl-[acp] <=> (3R)-3-Hydroxyhexanoyl-[acyl-carrier protein]. (3R)-3-Hydroxyhexanoyl-[acyl-carrier protein] + NADP+ <=> 3-Oxohexanoyl-[acp] + NADPH + H+ (R04953, EC 1.1.1.100). Catalysed by 3-oxoacyl-[acyl-carrier protein] reductase: E3U44_07105, fabG, E3U44_16355.
(7) (3R)-3-Hydroxyhexanoyl-[acyl-carrier protein] <=> trans-Hex-2-enoyl-[acp]. (3R)-3-Hydroxyhexanoyl-[acyl-carrier protein] <=> trans-Hex-2-enoyl-[acp] + H2O (R04954, EC 4.2.1.59). Catalysed by 3-hydroxyacyl-[acyl-carrier protein] dehydratase / trans-2-decenoyl-[acyl-carrier protein] isomerase: fabA; 3-hydroxyacyl-[acyl-carrier-protein] dehydratase: fabZ.
(8) trans-Hex-2-enoyl-[acp] <=> Hexanoyl-[acp]. Hexanoyl-[acp] + NAD+ <=> trans-Hex-2-enoyl-[acp] + NADH + H+ (R04955, EC 1.3.1.9). Catalysed by enoyl-[acyl-carrier protein] reductase I: E3U44_00365. Alternatively: Hexanoyl-[acp] + NADP+ <=> trans-Hex-2-enoyl-[acp] + NADPH + H+ (R04956, EC 1.3.1.10). Catalysed by enoyl-[acyl-carrier protein] reductase I: E3U44_00365.
(9) Hexanoyl-[acp] + Malonyl-[acyl-carrier protein] <=> 3-Oxooctanoyl-[acp]. Hexanoyl-[acp] + Malonyl-[acyl-carrier protein] <=> 3-Oxooctanoyl-[acp] + CO2 + Acyl-carrier protein (R04957, EC 2.3.1.179, 2.3.1.41). Catalysed by 3-oxoacyl-[acyl-carrier-protein] synthase I: fabB; 3-oxoacyl-[acyl-carrier-protein] synthase II: fabF.
(10) 3-Oxooctanoyl-[acp] <=> (3R)-3-Hydroxyoctanoyl-[acyl-carrier protein]. (3R)-3-Hydroxyoctanoyl-[acyl-carrier protein] + NADP+ <=> 3-Oxooctanoyl-[acp] + NADPH + H+ (R04536, EC 1.1.1.100). Catalysed by 3-oxoacyl-[acyl-carrier protein] reductase: E3U44_07105, fabG, E3U44_16355.
(11) (3R)-3-Hydroxyoctanoyl-[acyl-carrier protein] <=> trans-Oct-2-enoyl-[acp]. (3R)-3-Hydroxyoctanoyl-[acyl-carrier protein] <=> trans-Oct-2-enoyl-[acp] + H2O (R04537, EC 4.2.1.59). Catalysed by 3-hydroxyacyl-[acyl-carrier protein] dehydratase / trans-2-decenoyl-[acyl-carrier protein] isomerase: fabA; 3-hydroxyacyl-[acyl-carrier-protein] dehydratase: fabZ.
(12) trans-Oct-2-enoyl-[acp] <=> Octanoyl-[acp]. Octanoyl-[acp] + NAD+ <=> trans-Oct-2-enoyl-[acp] + NADH + H+ (R04958, EC 1.3.1.9). Catalysed by enoyl-[acyl-carrier protein] reductase I: E3U44_00365. Alternatively: Octanoyl-[acp] + NADP+ <=> trans-Oct-2-enoyl-[acp] + NADPH + H+ (R04959, EC 1.3.1.10). Catalysed by enoyl-[acyl-carrier protein] reductase I: E3U44_00365.
(13) Octanoyl-[acp] + Malonyl-[acyl-carrier protein] <=> 3-Oxodecanoyl-[acp]. Octanoyl-[acp] + Malonyl-[acyl-carrier protein] <=> 3-Oxodecanoyl-[acp] + CO2 + Acyl-carrier protein (R04960, EC 2.3.1.179, 2.3.1.41). Catalysed by 3-oxoacyl-[acyl-carrier-protein] synthase I: fabB; 3-oxoacyl-[acyl-carrier-protein] synthase II: fabF.
(14) 3-Oxodecanoyl-[acp] <=> (3R)-3-Hydroxydecanoyl-[acyl-carrier protein]. (3R)-3-Hydroxydecanoyl-[acyl-carrier protein] + NADP+ <=> 3-Oxodecanoyl-[acp] + NADPH (R04534, EC 1.1.1.100). Catalysed by 3-oxoacyl-[acyl-carrier protein] reductase: E3U44_07105, fabG, E3U44_16355.
(15) (3R)-3-Hydroxydecanoyl-[acyl-carrier protein] <=> trans-Dec-2-enoyl-[acp]. (3R)-3-Hydroxydecanoyl-[acyl-carrier protein] <=> trans-Dec-2-enoyl-[acp] + H2O (R04535, EC 4.2.1.59). Catalysed by 3-hydroxyacyl-[acyl-carrier protein] dehydratase / trans-2-decenoyl-[acyl-carrier protein] isomerase: fabA; 3-hydroxyacyl-[acyl-carrier-protein] dehydratase: fabZ.
(16) trans-Dec-2-enoyl-[acp] <=> Decanoyl-[acp]. Decanoyl-[acp] + NAD+ <=> trans-Dec-2-enoyl-[acp] + NADH + H+ (R04961, EC 1.3.1.9). Catalysed by enoyl-[acyl-carrier protein] reductase I: E3U44_00365. Alternatively: Decanoyl-[acp] + NADP+ <=> trans-Dec-2-enoyl-[acp] + NADPH + H+ (R04962, EC 1.3.1.10). Catalysed by enoyl-[acyl-carrier protein] reductase I: E3U44_00365.
(17) Decanoyl-[acp] + Malonyl-[acyl-carrier protein] <=> 3-Oxododecanoyl-[acp]. Decanoyl-[acp] + Malonyl-[acyl-carrier protein] <=> 3-Oxododecanoyl-[acp] + CO2 + Acyl-carrier protein (R04963, EC 2.3.1.179, 2.3.1.41). Catalysed by 3-oxoacyl-[acyl-carrier-protein] synthase I: fabB; 3-oxoacyl-[acyl-carrier-protein] synthase II: fabF.
(18) 3-Oxododecanoyl-[acp] <=> (3R)-3-Hydroxydodecanoyl-[acyl-carrier protein]. (3R)-3-Hydroxydodecanoyl-[acyl-carrier protein] + NADP+ <=> 3-Oxododecanoyl-[acp] + NADPH + H+ (R04964, EC 1.1.1.100). Catalysed by 3-oxoacyl-[acyl-carrier protein] reductase: E3U44_07105, fabG, E3U44_16355.
(19) (3R)-3-Hydroxydodecanoyl-[acyl-carrier protein] <=> trans-Dodec-2-enoyl-[acp]. (3R)-3-Hydroxydodecanoyl-[acyl-carrier protein] <=> trans-Dodec-2-enoyl-[acp] + H2O (R04965, EC 4.2.1.59). Catalysed by 3-hydroxyacyl-[acyl-carrier protein] dehydratase / trans-2-decenoyl-[acyl-carrier protein] isomerase: fabA; 3-hydroxyacyl-[acyl-carrier-protein] dehydratase: fabZ.
(20) trans-Dodec-2-enoyl-[acp] <=> Dodecanoyl-[acyl-carrier protein]. Dodecanoyl-[acyl-carrier protein] + NAD+ <=> trans-Dodec-2-enoyl-[acp] + NADH + H+ (R04724, EC 1.3.1.9). Catalysed by enoyl-[acyl-carrier protein] reductase I: E3U44_00365. Alternatively: Dodecanoyl-[acyl-carrier protein] + NADP+ <=> trans-Dodec-2-enoyl-[acp] + NADPH + H+ (R04725, EC 1.3.1.10). Catalysed by enoyl-[acyl-carrier protein] reductase I: E3U44_00365.
(21) Dodecanoyl-[acyl-carrier protein] + Malonyl-[acyl-carrier protein] <=> 3-Oxotetradecanoyl-[acp]. Dodecanoyl-[acyl-carrier protein] + Malonyl-[acyl-carrier protein] <=> 3-Oxotetradecanoyl-[acp] + CO2 + Acyl-carrier protein (R04726, EC 2.3.1.179, 2.3.1.41). Catalysed by 3-oxoacyl-[acyl-carrier-protein] synthase I: fabB; 3-oxoacyl-[acyl-carrier-protein] synthase II: fabF.
(22) 3-Oxotetradecanoyl-[acp] <=> (3R)-3-Hydroxytetradecanoyl-[acyl-carrier protein]. (3R)-3-Hydroxytetradecanoyl-[acyl-carrier protein] + NADP+ <=> 3-Oxotetradecanoyl-[acp] + NADPH + H+ (R04566, EC 1.1.1.100). Catalysed by 3-oxoacyl-[acyl-carrier protein] reductase: E3U44_07105, fabG, E3U44_16355.
(23) (3R)-3-Hydroxytetradecanoyl-[acyl-carrier protein] <=> trans-Tetradec-2-enoyl-[acp]. (3R)-3-Hydroxytetradecanoyl-[acyl-carrier protein] <=> trans-Tetradec-2-enoyl-[acp] + H2O (R04568, EC 4.2.1.59). Catalysed by 3-hydroxyacyl-[acyl-carrier protein] dehydratase / trans-2-decenoyl-[acyl-carrier protein] isomerase: fabA; 3-hydroxyacyl-[acyl-carrier-protein] dehydratase: fabZ.
(24) trans-Tetradec-2-enoyl-[acp] <=> Tetradecanoyl-[acp]. Tetradecanoyl-[acp] + NAD+ <=> trans-Tetradec-2-enoyl-[acp] + NADH + H+ (R04966, EC 1.3.1.9). Catalysed by enoyl-[acyl-carrier protein] reductase I: E3U44_00365. Alternatively: Tetradecanoyl-[acp] + NADP+ <=> trans-Tetradec-2-enoyl-[acp] + NADPH + H+ (R04967, EC 1.3.1.10). Catalysed by enoyl-[acyl-carrier protein] reductase I: E3U44_00365.
(25) Tetradecanoyl-[acp] + Malonyl-[acyl-carrier protein] <=> 3-Oxohexadecanoyl-[acp]. Tetradecanoyl-[acp] + Malonyl-[acyl-carrier protein] <=> 3-Oxohexadecanoyl-[acp] + CO2 + Acyl-carrier protein (R04968, EC 2.3.1.179, 2.3.1.41). Catalysed by 3-oxoacyl-[acyl-carrier-protein] synthase I: fabB; 3-oxoacyl-[acyl-carrier-protein] synthase II: fabF.
(26) 3-Oxohexadecanoyl-[acp] <=> (3R)-3-Hydroxypalmitoyl-[acyl-carrier protein]. (3R)-3-Hydroxypalmitoyl-[acyl-carrier protein] + NADP+ <=> 3-Oxohexadecanoyl-[acp] + NADPH + H+ (R04543, EC 1.1.1.100). Catalysed by 3-oxoacyl-[acyl-carrier protein] reductase: E3U44_07105, fabG, E3U44_16355.
(27) (3R)-3-Hydroxypalmitoyl-[acyl-carrier protein] <=> trans-Hexadec-2-enoyl-[acp]. (3R)-3-Hydroxypalmitoyl-[acyl-carrier protein] <=> trans-Hexadec-2-enoyl-[acp] + H2O (R04544, EC 4.2.1.59). Catalysed by 3-hydroxyacyl-[acyl-carrier protein] dehydratase / trans-2-decenoyl-[acyl-carrier protein] isomerase: fabA; 3-hydroxyacyl-[acyl-carrier-protein] dehydratase: fabZ.
(28) trans-Hexadec-2-enoyl-[acp] <=> Hexadecanoyl-[acp]. Hexadecanoyl-[acp] + NAD+ <=> trans-Hexadec-2-enoyl-[acp] + NADH + H+ (R04969, EC 1.3.1.9). Catalysed by enoyl-[acyl-carrier protein] reductase I: E3U44_00365. Alternatively: Hexadecanoyl-[acp] + NADP+ <=> trans-Hexadec-2-enoyl-[acp] + NADPH + H+ (R04970, EC 1.3.1.10). Catalysed by enoyl-[acyl-carrier protein] reductase I: E3U44_00365.

[beta-Oxidation (module M00087, complete in this genome)]
(1) Palmitoyl-CoA <=> trans-Hexadec-2-enoyl-CoA. Palmitoyl-CoA + FAD <=> trans-Hexadec-2-enoyl-CoA + FADH2 (R01279, EC 1.3.99.-). Catalysed by acyl-CoA dehydrogenase: E3U44_14710.
(2) trans-Hexadec-2-enoyl-CoA <=> (S)-3-Hydroxyhexadecanoyl-CoA. (S)-3-Hydroxyhexadecanoyl-CoA <=> trans-Hexadec-2-enoyl-CoA + H2O (R04738, EC 4.2.1.17). Catalysed by 3-hydroxyacyl-CoA dehydrogenase / enoyl-CoA hydratase / 3-hydroxybutyryl-CoA epimerase: E3U44_09610, fadJ (E3U44_14700).
(3) (S)-3-Hydroxyhexadecanoyl-CoA <=> 3-Oxopalmitoyl-CoA. (S)-3-Hydroxyhexadecanoyl-CoA + NAD+ <=> 3-Oxopalmitoyl-CoA + NADH + H+ (R04737, EC 1.1.1.35). Catalysed by 3-hydroxyacyl-CoA dehydrogenase / enoyl-CoA hydratase / 3-hydroxybutyryl-CoA epimerase: E3U44_09610, fadJ.
(4) 3-Oxopalmitoyl-CoA <=> Tetradecanoyl-CoA + Acetyl-CoA. Tetradecanoyl-CoA + Acetyl-CoA <=> CoA + 3-Oxopalmitoyl-CoA (R03991, EC 2.3.1.16). Catalysed by acetyl-CoA acyltransferase: fadI (E3U44_14705).
(5) Tetradecanoyl-CoA <=> trans-Tetradec-2-enoyl-CoA. Tetradecanoyl-CoA + FAD <=> trans-Tetradec-2-enoyl-CoA + FADH2 (R03990, EC 1.3.99.-). Catalysed by acyl-CoA dehydrogenase: E3U44_14710.
(6) trans-Tetradec-2-enoyl-CoA <=> (S)-3-Hydroxytetradecanoyl-CoA. (S)-3-Hydroxytetradecanoyl-CoA <=> trans-Tetradec-2-enoyl-CoA + H2O (R04740, EC 4.2.1.17). Catalysed by 3-hydroxyacyl-CoA dehydrogenase / enoyl-CoA hydratase / 3-hydroxybutyryl-CoA epimerase: E3U44_09610, fadJ.
(7) (S)-3-Hydroxytetradecanoyl-CoA <=> 3-Oxotetradecanoyl-CoA. (S)-3-Hydroxytetradecanoyl-CoA + NAD+ <=> 3-Oxotetradecanoyl-CoA + NADH (R04739, EC 1.1.1.35). Catalysed by 3-hydroxyacyl-CoA dehydrogenase / enoyl-CoA hydratase / 3-hydroxybutyryl-CoA epimerase: E3U44_09610, fadJ.
(8) 3-Oxotetradecanoyl-CoA <=> Lauroyl-CoA + Acetyl-CoA. Lauroyl-CoA + Acetyl-CoA <=> CoA + 3-Oxotetradecanoyl-CoA (R03858, EC 2.3.1.16). Catalysed by acetyl-CoA acyltransferase: fadI.
(9) Lauroyl-CoA <=> 2-trans-Dodecenoyl-CoA. Lauroyl-CoA + FAD <=> 2-trans-Dodecenoyl-CoA + FADH2 (R03857, EC 1.3.99.-). Catalysed by acyl-CoA dehydrogenase: E3U44_14710.
(10) 2-trans-Dodecenoyl-CoA <=> (S)-3-Hydroxydodecanoyl-CoA. (S)-3-Hydroxydodecanoyl-CoA <=> 2-trans-Dodecenoyl-CoA + H2O (R04170, EC 4.2.1.17). Catalysed by 3-hydroxyacyl-CoA dehydrogenase / enoyl-CoA hydratase / 3-hydroxybutyryl-CoA epimerase: E3U44_09610, fadJ.
(11) (S)-3-Hydroxydodecanoyl-CoA <=> 3-Oxododecanoyl-CoA. (S)-3-Hydroxydodecanoyl-CoA + NAD+ <=> 3-Oxododecanoyl-CoA + NADH + H+ (R04741, EC 1.1.1.35). Catalysed by 3-hydroxyacyl-CoA dehydrogenase / enoyl-CoA hydratase / 3-hydroxybutyryl-CoA epimerase: E3U44_09610, fadJ.
(12) 3-Oxododecanoyl-CoA <=> Decanoyl-CoA + Acetyl-CoA. Decanoyl-CoA + Acetyl-CoA <=> CoA + 3-Oxododecanoyl-CoA (R04742, EC 2.3.1.16). Catalysed by acetyl-CoA acyltransferase: fadI.
(13) Decanoyl-CoA <=> trans-Dec-2-enoyl-CoA. Decanoyl-CoA + FAD <=> trans-Dec-2-enoyl-CoA + FADH2 (R04754, EC 1.3.99.-). Catalysed by acyl-CoA dehydrogenase: E3U44_14710.
(14) trans-Dec-2-enoyl-CoA <=> (S)-Hydroxydecanoyl-CoA. (S)-Hydroxydecanoyl-CoA <=> trans-Dec-2-enoyl-CoA + H2O (R04744, EC 4.2.1.17). Catalysed by 3-hydroxyacyl-CoA dehydrogenase / enoyl-CoA hydratase / 3-hydroxybutyryl-CoA epimerase: E3U44_09610, fadJ.
(15) (S)-Hydroxydecanoyl-CoA <=> 3-Oxodecanoyl-CoA. Reaction R04743. No gene is listed for this step.
(16) 3-Oxodecanoyl-CoA <=> Octanoyl-CoA + Acetyl-CoA. Octanoyl-CoA + Acetyl-CoA <=> CoA + 3-Oxodecanoyl-CoA (R03778, EC 2.3.1.16). Catalysed by acetyl-CoA acyltransferase: fadI.
(17) Octanoyl-CoA <=> trans-Oct-2-enoyl-CoA. Octanoyl-CoA + FAD <=> trans-Oct-2-enoyl-CoA + FADH2 (R03777, EC 1.3.99.-). Catalysed by acyl-CoA dehydrogenase: E3U44_14710.
(18) trans-Oct-2-enoyl-CoA <=> (S)-3-Hydroxyoctanoyl-CoA. (S)-3-Hydroxyoctanoyl-CoA <=> trans-Oct-2-enoyl-CoA + H2O (R04746, EC 4.2.1.17). Catalysed by 3-hydroxyacyl-CoA dehydrogenase / enoyl-CoA hydratase / 3-hydroxybutyryl-CoA epimerase: E3U44_09610, fadJ.
(19) (S)-3-Hydroxyoctanoyl-CoA <=> 3-Oxooctanoyl-CoA. (S)-3-Hydroxyoctanoyl-CoA + NAD+ <=> 3-Oxooctanoyl-CoA + NADH + H+ (R04745, EC 1.1.1.35). Catalysed by 3-hydroxyacyl-CoA dehydrogenase / enoyl-CoA hydratase / 3-hydroxybutyryl-CoA epimerase: E3U44_09610, fadJ.
(20) 3-Oxooctanoyl-CoA <=> Hexanoyl-CoA + Acetyl-CoA. Hexanoyl-CoA + Acetyl-CoA <=> CoA + 3-Oxooctanoyl-CoA (R04747, EC 2.3.1.16). Catalysed by acetyl-CoA acyltransferase: fadI.
(21) Hexanoyl-CoA <=> trans-Hex-2-enoyl-CoA. Hexanoyl-CoA + FAD <=> trans-Hex-2-enoyl-CoA + FADH2 (R04751, EC 1.3.99.-). Catalysed by acyl-CoA dehydrogenase: E3U44_14710.
(22) trans-Hex-2-enoyl-CoA <=> (S)-Hydroxyhexanoyl-CoA. (S)-Hydroxyhexanoyl-CoA <=> trans-Hex-2-enoyl-CoA + H2O (R04749, EC 4.2.1.17). Catalysed by 3-hydroxyacyl-CoA dehydrogenase / enoyl-CoA hydratase / 3-hydroxybutyryl-CoA epimerase: E3U44_09610, fadJ.
(23) (S)-Hydroxyhexanoyl-CoA <=> 3-Oxohexanoyl-CoA. (S)-Hydroxyhexanoyl-CoA + NAD+ <=> 3-Oxohexanoyl-CoA + NADH + H+ (R04748, EC 1.1.1.35). Catalysed by 3-hydroxyacyl-CoA dehydrogenase / enoyl-CoA hydratase / 3-hydroxybutyryl-CoA epimerase: E3U44_09610, fadJ.
(24) 3-Oxohexanoyl-CoA <=> Butanoyl-CoA + Acetyl-CoA. Acetyl-CoA + Butanoyl-CoA <=> CoA + 3-Oxohexanoyl-CoA (R01177, EC 2.3.1.16, 2.3.1.9). Catalysed by acetyl-CoA C-acetyltransferase: E3U44_09615, E3U44_09675; acetyl-CoA acyltransferase: fadI.
(25) Butanoyl-CoA <=> Crotonoyl-CoA. Butanoyl-CoA + FAD <=> FADH2 + Crotonoyl-CoA (R01175, EC 1.3.99.-). Catalysed by acyl-CoA dehydrogenase: E3U44_14710.
(26) Crotonoyl-CoA <=> (S)-3-Hydroxybutanoyl-CoA. (S)-3-Hydroxybutanoyl-CoA <=> Crotonoyl-CoA + H2O (R03026, EC 4.2.1.17). Catalysed by 3-hydroxyacyl-CoA dehydrogenase / enoyl-CoA hydratase / 3-hydroxybutyryl-CoA epimerase: E3U44_09610, fadJ.
(27) (S)-3-Hydroxybutanoyl-CoA <=> Acetoacetyl-CoA. (S)-3-Hydroxybutanoyl-CoA + NAD+ <=> Acetoacetyl-CoA + NADH + H+ (R01975, EC 1.1.1.35). Catalysed by 3-hydroxyacyl-CoA dehydrogenase / enoyl-CoA hydratase / 3-hydroxybutyryl-CoA epimerase: E3U44_09610, fadJ.
(28) Acetoacetyl-CoA <=> Acetyl-CoA. 2 Acetyl-CoA <=> CoA + Acetoacetyl-CoA (R00238, EC 2.3.1.16, 2.3.1.9). Catalysed by acetyl-CoA C-acetyltransferase: E3U44_09615, E3U44_09675; acetyl-CoA acyltransferase: fadI.

[Tetrahydrofolate biosynthesis, GTP => THF (module M00126, complete in this genome)]
(1) GTP <=> Formamidopyrimidine nucleoside triphosphate. GTP + H2O <=> Formamidopyrimidine nucleoside triphosphate (R00428, EC 3.5.4.16). Catalysed by GTP cyclohydrolase IA: folE (E3U44_16335); GTP cyclohydrolase IB: E3U44_11285.
(2) Formamidopyrimidine nucleoside triphosphate <=> 2,5-Diaminopyrimidine nucleoside triphosphate. Formamidopyrimidine nucleoside triphosphate + H2O <=> 2,5-Diaminopyrimidine nucleoside triphosphate + Formate (R05046, EC 3.5.4.16). Catalysed by GTP cyclohydrolase IA: folE; GTP cyclohydrolase IB: E3U44_11285.
(3) 2,5-Diaminopyrimidine nucleoside triphosphate <=> 2,5-Diamino-6-(5'-triphosphoryl-3',4'-trihydroxy-2'-oxopentyl)-amino-4-oxopyrimidine (R05048, EC 3.5.4.16). Catalysed by GTP cyclohydrolase IA: folE; GTP cyclohydrolase IB: E3U44_11285.
(4) 2,5-Diamino-6-(5'-triphosphoryl-3',4'-trihydroxy-2'-oxopentyl)-amino-4-oxopyrimidine <=> 7,8-Dihydroneopterin 3'-triphosphate. 7,8-Dihydroneopterin 3'-triphosphate + H2O <=> 2,5-Diamino-6-(5'-triphosphoryl-3',4'-trihydroxy-2'-oxopentyl)-amino-4-oxopyrimidine (R04639, EC 3.5.4.16). Catalysed by GTP cyclohydrolase IA: folE; GTP cyclohydrolase IB: E3U44_11285.
(5) 7,8-Dihydroneopterin 3'-triphosphate <=> Dihydroneopterin phosphate. Reaction R04638. No gene is listed for this step.
(6) Dihydroneopterin phosphate <=> 7,8-Dihydroneopterin. Reaction R04621. No gene is listed for this step.
Alternative to steps 5-6: 7,8-Dihydroneopterin 3'-triphosphate <=> 7,8-Dihydroneopterin. 7,8-Dihydroneopterin 3'-triphosphate + 3 H2O <=> 7,8-Dihydroneopterin + 3 Orthophosphate (R04620, EC 3.1.3.1). Catalysed by alkaline phosphatase D: E3U44_14585.
(7) 7,8-Dihydroneopterin <=> 6-(Hydroxymethyl)-7,8-dihydropterin. 7,8-Dihydroneopterin <=> Glycolaldehyde + 6-(Hydroxymethyl)-7,8-dihydropterin (R03504, EC 4.1.2.25). Catalysed by 7,8-dihydroneopterin aldolase/epimerase/oxygenase: folB (E3U44_03960).
(8) 6-(Hydroxymethyl)-7,8-dihydropterin <=> 6-Hydroxymethyl-7,8-dihydropterin diphosphate. ATP + 6-(Hydroxymethyl)-7,8-dihydropterin <=> AMP + 6-Hydroxymethyl-7,8-dihydropterin diphosphate (R03503, EC 2.7.6.3). Catalysed by 2-amino-4-hydroxy-6-hydroxymethyldihydropteridine diphosphokinase: folK (E3U44_03965), folK (E3U44_17830).
(9) From the product of step 7: 6-(Hydroxymethyl)-7,8-dihydropterin <=> Dihydropteroate. 6-(Hydroxymethyl)-7,8-dihydropterin + 4-Aminobenzoate <=> Dihydropteroate + H2O (R03066, EC 2.5.1.15). Catalysed by dihydropteroate synthase: folP (E3U44_02950).
(10) From the product of step 8: 6-Hydroxymethyl-7,8-dihydropterin diphosphate <=> Dihydropteroate. 6-Hydroxymethyl-7,8-dihydropterin diphosphate + 4-Aminobenzoate <=> Diphosphate + Dihydropteroate (R03067, EC 2.5.1.15). Catalysed by dihydropteroate synthase: folP.
(11) Dihydropteroate <=> Dihydrofolate. ATP + Dihydropteroate + L-Glutamate <=> ADP + Orthophosphate + Dihydrofolate (R02237, EC 6.3.2.12, 6.3.2.17). Catalysed by dihydrofolate synthase / folylpolyglutamate synthase: folC (E3U44_13845).
(12) Dihydrofolate <=> Tetrahydrofolate. Tetrahydrofolate + NAD+ <=> Dihydrofolate + NADH + H+ (R00936, EC 1.5.1.3). Catalysed by dihydrofolate reductase: folA (E3U44_04535). Alternatively: Tetrahydrofolate + NADP+ <=> Dihydrofolate + NADPH + H+ (R00939, EC 1.5.1.3). Catalysed by dihydrofolate reductase: folA.

[Pentose phosphate pathway (Pentose phosphate cycle) (module M00004, complete in this genome)]
(1) beta-D-Glucose 6-phosphate <=> D-Glucono-1,5-lactone 6-phosphate. beta-D-Glucose 6-phosphate + NADP+ <=> D-Glucono-1,5-lactone 6-phosphate + NADPH + H+ (R02736, EC 1.1.1.363, 1.1.1.49). Catalysed by glucose-6-phosphate 1-dehydrogenase: E3U44_08420. Alternatively: beta-D-Glucose 6-phosphate + NAD+ <=> D-Glucono-1,5-lactone 6-phosphate + NADH + H+ (R10907, EC 1.1.1.363). Catalysed by glucose-6-phosphate 1-dehydrogenase: E3U44_08420.
(2) D-Glucono-1,5-lactone 6-phosphate <=> 6-Phospho-D-gluconate. D-Glucono-1,5-lactone 6-phosphate + H2O <=> 6-Phospho-D-gluconate (R02035, EC 3.1.1.31). Catalysed by 6-phosphogluconolactonase: pgl (E3U44_13180).
(3) 6-Phospho-D-gluconate <=> D-Ribulose 5-phosphate. 6-Phospho-D-gluconate + NADP+ <=> D-Ribulose 5-phosphate + CO2 + NADPH + H+ (R01528, EC 1.1.1.44). Catalysed by 6-phosphogluconate dehydrogenase: gndA (E3U44_11440). Alternatively: 6-Phospho-D-gluconate + NAD+ <=> D-Ribulose 5-phosphate + CO2 + NADH + H+ (R10221, EC 1.1.1.343). Catalysed by 6-phosphogluconate dehydrogenase: gndA.
(4) D-Ribulose 5-phosphate <=> D-Xylulose 5-phosphate (R01529, EC 5.1.3.1). Catalysed by ribulose-phosphate 3-epimerase: E3U44_00865.
(5) From the product of step 3: D-Ribulose 5-phosphate <=> D-Ribose 5-phosphate. D-Ribose 5-phosphate <=> D-Ribulose 5-phosphate (R01056, EC 5.3.1.6). Catalysed by ribose 5-phosphate isomerase A: rpiA (E3U44_01530).
(6) D-Ribose 5-phosphate + D-Xylulose 5-phosphate <=> Sedoheptulose 7-phosphate + D-Glyceraldehyde 3-phosphate. Sedoheptulose 7-phosphate + D-Glyceraldehyde 3-phosphate <=> D-Ribose 5-phosphate + D-Xylulose 5-phosphate (R01641, EC 2.2.1.1). Catalysed by transketolase: tkt (E3U44_06960), E3U44_15140.
(7) Sedoheptulose 7-phosphate + D-Glyceraldehyde 3-phosphate <=> D-Erythrose 4-phosphate + D-Fructose 6-phosphate (R08575, EC 2.2.1.2). Catalysed by transaldolase: tal (E3U44_11455), E3U44_12780.
(8) D-Erythrose 4-phosphate + D-Xylulose 5-phosphate <=> D-Fructose 6-phosphate + D-Glyceraldehyde 3-phosphate. D-Fructose 6-phosphate + D-Glyceraldehyde 3-phosphate <=> D-Erythrose 4-phosphate + D-Xylulose 5-phosphate (R01067, EC 2.2.1.1). Catalysed by transketolase: tkt, E3U44_15140.
(9) D-Fructose 6-phosphate <=> alpha-D-Glucose 6-phosphate. alpha-D-Glucose 6-phosphate <=> D-Fructose 6-phosphate (R13199, EC 5.3.1.9). Catalysed by glucose-6-phosphate isomerase: E3U44_17720.
(10) alpha-D-Glucose 6-phosphate <=> beta-D-Glucose 6-phosphate (R02739, EC 5.3.1.9). Catalysed by glucose-6-phosphate isomerase: E3U44_17720.

[Citrate cycle (TCA cycle, Krebs cycle) (module M00009, complete in this genome)]
(1) Acetyl-CoA + Oxaloacetate <=> Citrate. Citrate + CoA <=> Acetyl-CoA + H2O + Oxaloacetate (R00351, EC 2.3.3.1, 2.3.3.5). Catalysed by citrate synthase: E3U44_01305, E3U44_16250; 2-methylcitrate synthase: prpC (E3U44_17255).
(2) Citrate <=> Isocitrate. Citrate <=> cis-Aconitate + H2O (R01325, EC 4.2.1.3). Catalysed by aconitate hydratase: E3U44_15870; aconitate hydratase 2 / 2-methylisocitrate dehydratase: acnB (E3U44_11255). Then: Isocitrate <=> cis-Aconitate + H2O (R01900, EC 4.2.1.3). Catalysed by aconitate hydratase: E3U44_15870; aconitate hydratase 2 / 2-methylisocitrate dehydratase: acnB. Alternatively: Citrate <=> Isocitrate (R01324, EC 4.2.1.3). Catalysed by aconitate hydratase: E3U44_15870; aconitate hydratase 2 / 2-methylisocitrate dehydratase: acnB.
(3) Isocitrate <=> 2-Oxoglutarate. Isocitrate + NADP+ <=> Oxalosuccinate + NADPH + H+ (R01899, EC 1.1.1.42). Catalysed by isocitrate dehydrogenase: E3U44_09910. Then: Oxalosuccinate <=> 2-Oxoglutarate + CO2 (R00268, EC 1.1.1.42). Catalysed by isocitrate dehydrogenase: E3U44_09910. Alternatively: Isocitrate + NADP+ <=> 2-Oxoglutarate + CO2 + NADPH + H+ (R00267, EC 1.1.1.42). Catalysed by isocitrate dehydrogenase: E3U44_09910.
(4) 2-Oxoglutarate + Enzyme N6-(lipoyl)lysine => [Dihydrolipoyllysine-residue succinyltransferase] S-succinyldihydrolipoyllysine. 2-Oxoglutarate + Thiamin diphosphate <=> 3-Carboxy-1-hydroxypropyl-ThPP + CO2 (R00621, EC 1.2.4.2). Catalysed by 2-oxoglutarate dehydrogenase E1 component: E3U44_03635. Then: 3-Carboxy-1-hydroxypropyl-ThPP + Enzyme N6-(lipoyl)lysine <=> [Dihydrolipoyllysine-residue succinyltransferase] S-succinyldihydrolipoyllysine + Thiamin diphosphate (R03316, EC 1.2.4.2). Catalysed by 2-oxoglutarate dehydrogenase E1 component: E3U44_03635. Alternatively: 2-Oxoglutarate + Enzyme N6-(lipoyl)lysine <=> [Dihydrolipoyllysine-residue succinyltransferase] S-succinyldihydrolipoyllysine + CO2 (R01700, EC 1.2.4.2). Catalysed by 2-oxoglutarate dehydrogenase E1 component: E3U44_03635.
(5) [Dihydrolipoyllysine-residue succinyltransferase] S-succinyldihydrolipoyllysine => Succinyl-CoA + Enzyme N6-(dihydrolipoyl)lysine. Succinyl-CoA + Enzyme N6-(dihydrolipoyl)lysine <=> CoA + [Dihydrolipoyllysine-residue succinyltransferase] S-succinyldihydrolipoyllysine (R02570, EC 2.3.1.61). Catalysed by 2-oxoglutarate dehydrogenase E2 component (dihydrolipoamide succinyltransferase): odhB (E3U44_03630).
(6) Enzyme N6-(dihydrolipoyl)lysine <=> Enzyme N6-(lipoyl)lysine. Enzyme N6-(dihydrolipoyl)lysine + NAD+ <=> Enzyme N6-(lipoyl)lysine + NADH + H+ (R07618, EC 1.8.1.4). Catalysed by dihydrolipoyl dehydrogenase: lpdA (E3U44_03625), E3U44_11230, lpdA (E3U44_11640).
(7) Succinyl-CoA <=> Succinate. ATP + Succinate + CoA <=> ADP + Orthophosphate + Succinyl-CoA (R00405, EC 6.2.1.5). Catalysed by succinyl-CoA synthetase alpha subunit: sucD (E3U44_01260); succinyl-CoA synthetase beta subunit: sucC (E3U44_01265).
(8) Succinate <=> Fumarate. Quinone + Succinate <=> Hydroquinone + Fumarate (R02164, EC 1.3.5.1). Catalysed by succinate dehydrogenase flavoprotein subunit: sdhA (E3U44_00755); succinate dehydrogenase iron-sulfur subunit: E3U44_00750; succinate dehydrogenase cytochrome b subunit: sdhC (E3U44_00765); succinate dehydrogenase membrane anchor subunit: sdhD (E3U44_00760).
(9) Fumarate <=> (S)-Malate. (S)-Malate <=> Fumarate + H2O (R01082, EC 4.2.1.2). Catalysed by fumarate hydratase, class II: fumC (E3U44_13580).
(10) (S)-Malate <=> Oxaloacetate. (S)-Malate + NAD+ <=> Oxaloacetate + NADH + H+ (R00342, EC 1.1.1.37). Catalysed by malate dehydrogenase: mdh (E3U44_06050).

[Valine/isoleucine biosynthesis, pyruvate => valine / 2-oxobutanoate => isoleucine (module M00019, complete in this genome)]
(1) Pyruvate <=> (S)-2-Acetolactate. (S)-2-Acetolactate + CO2 <=> 2 Pyruvate (R00226, EC 2.2.1.6). Catalysed by acetolactate synthase I/II/III large subunit: E3U44_01010, E3U44_16255; acetolactate synthase I/III small subunit: ilvN (E3U44_01005).
(2) (S)-2-Acetolactate <=> 3-Hydroxy-3-methyl-2-oxobutanoic acid (R05071, EC 1.1.1.86). Catalysed by ketol-acid reductoisomerase: ilvC (E3U44_01000).
(3) 3-Hydroxy-3-methyl-2-oxobutanoic acid => (R)-2,3-Dihydroxy-3-methylbutanoate. (R)-2,3-Dihydroxy-3-methylbutanoate + NADP+ <=> 3-Hydroxy-3-methyl-2-oxobutanoic acid + NADPH + H+ (R04440, EC 1.1.1.86). Catalysed by ketol-acid reductoisomerase: ilvC.
Alternative to steps 2-3: (S)-2-Acetolactate => (R)-2,3-Dihydroxy-3-methylbutanoate. (R)-2,3-Dihydroxy-3-methylbutanoate + NADP+ <=> (S)-2-Acetolactate + NADPH + H+ (R04439, EC 1.1.1.86). Catalysed by ketol-acid reductoisomerase: ilvC.
(4) (R)-2,3-Dihydroxy-3-methylbutanoate <=> 3-Methyl-2-oxobutanoic acid. (R)-2,3-Dihydroxy-3-methylbutanoate <=> 3-Methyl-2-oxobutanoic acid + H2O (R04441, EC 4.2.1.9). Catalysed by dihydroxy-acid dehydratase: ilvD (E3U44_07975).
(5) 3-Methyl-2-oxobutanoic acid <=> L-Valine. L-Valine + 2-Oxoglutarate <=> 3-Methyl-2-oxobutanoic acid + L-Glutamate (R01214, EC 2.6.1.42). Catalysed by branched-chain amino acid aminotransferase: E3U44_05260.
(6) New starting compound: 2-Oxobutanoate <=> (S)-2-Aceto-2-hydroxybutanoate. Pyruvate + 2-Oxobutanoate <=> (S)-2-Aceto-2-hydroxybutanoate + CO2 (R08648, EC 2.2.1.6). Catalysed by acetolactate synthase I/II/III large subunit: E3U44_01010, E3U44_16255; acetolactate synthase I/III small subunit: ilvN.
(7) (S)-2-Aceto-2-hydroxybutanoate <=> (R)-3-Hydroxy-3-methyl-2-oxopentanoate (R05069, EC 1.1.1.86). Catalysed by ketol-acid reductoisomerase: ilvC.
(8) (R)-3-Hydroxy-3-methyl-2-oxopentanoate => (R)-2,3-Dihydroxy-3-methylpentanoate. (R)-2,3-Dihydroxy-3-methylpentanoate + NADP+ <=> (R)-3-Hydroxy-3-methyl-2-oxopentanoate + NADPH + H+ (R05068, EC 1.1.1.86). Catalysed by ketol-acid reductoisomerase: ilvC.
(9) (R)-2,3-Dihydroxy-3-methylpentanoate <=> (S)-3-Methyl-2-oxopentanoic acid. (R)-2,3-Dihydroxy-3-methylpentanoate <=> (S)-3-Methyl-2-oxopentanoic acid + H2O (R05070, EC 4.2.1.9). Catalysed by dihydroxy-acid dehydratase: ilvD.
(10) (S)-3-Methyl-2-oxopentanoic acid <=> L-Isoleucine. L-Isoleucine + 2-Oxoglutarate <=> (S)-3-Methyl-2-oxopentanoic acid + L-Glutamate (R02199, EC 2.6.1.42). Catalysed by branched-chain amino acid aminotransferase: E3U44_05260.

[De novo purine biosynthesis, PRPP + glutamine => IMP (module M00048, complete in this genome)]
(1) 5-Phospho-alpha-D-ribose 1-diphosphate + L-Glutamine <=> 5-Phosphoribosylamine. 5-Phosphoribosylamine + Diphosphate + L-Glutamate <=> L-Glutamine + 5-Phospho-alpha-D-ribose 1-diphosphate + H2O (R01072, EC 2.4.2.14). Catalysed by amidophosphoribosyltransferase: purF (E3U44_13485).
(2) 5-Phosphoribosylamine <=> 5'-Phosphoribosylglycinamide. ATP + 5-Phosphoribosylamine + Glycine <=> ADP + Orthophosphate + 5'-Phosphoribosylglycinamide (R04144, EC 6.3.4.13). Catalysed by phosphoribosylamine---glycine ligase: purD (E3U44_06880).
(3) 5'-Phosphoribosylglycinamide <=> 5'-Phosphoribosyl-N-formylglycinamide. 10-Formyltetrahydrofolate + 5'-Phosphoribosylglycinamide <=> Tetrahydrofolate + 5'-Phosphoribosyl-N-formylglycinamide (R04325, EC 2.1.2.2). Catalysed by phosphoribosylglycinamide formyltransferase 1: E3U44_18835.
(4) 5'-Phosphoribosyl-N-formylglycinamide <=> 2-(Formamido)-N1-(5'-phosphoribosyl)acetamidine. ATP + 5'-Phosphoribosyl-N-formylglycinamide + L-Glutamine + H2O <=> ADP + Orthophosphate + 2-(Formamido)-N1-(5'-phosphoribosyl)acetamidine + L-Glutamate (R04463, EC 6.3.5.3). Catalysed by phosphoribosylformylglycinamidine synthase: purL (E3U44_14015).
(5) 2-(Formamido)-N1-(5'-phosphoribosyl)acetamidine <=> Aminoimidazole ribotide. ATP + 2-(Formamido)-N1-(5'-phosphoribosyl)acetamidine <=> ADP + Orthophosphate + Aminoimidazole ribotide (R04208, EC 6.3.3.1). Catalysed by phosphoribosylformylglycinamidine cyclo-ligase: purM (E3U44_18830).
(6) Aminoimidazole ribotide <=> 5-Carboxyamino-1-(5-phospho-D-ribosyl)imidazole. ATP + Aminoimidazole ribotide + HCO3- <=> ADP + Orthophosphate + 5-Carboxyamino-1-(5-phospho-D-ribosyl)imidazole (R07404, EC 6.3.4.18). Catalysed by 5-(carboxyamino)imidazole ribonucleotide synthase: E3U44_12540.
(7) 5-Carboxyamino-1-(5-phospho-D-ribosyl)imidazole <=> 1-(5-Phospho-D-ribosyl)-5-amino-4-imidazolecarboxylate (R07405, EC 5.4.99.18). Catalysed by 5-(carboxyamino)imidazole ribonucleotide mutase: purE (E3U44_12545).
(8) 1-(5-Phospho-D-ribosyl)-5-amino-4-imidazolecarboxylate <=> 1-(5'-Phosphoribosyl)-5-amino-4-(N-succinocarboxamide)-imidazole. ATP + 1-(5-Phospho-D-ribosyl)-5-amino-4-imidazolecarboxylate + L-Aspartate <=> ADP + Orthophosphate + 1-(5'-Phosphoribosyl)-5-amino-4-(N-succinocarboxamide)-imidazole (R04591, EC 6.3.2.6). Catalysed by phosphoribosylaminoimidazole-succinocarboxamide synthase: purC (E3U44_01020).
